One subsystem of The Consensus Genome-Scale Metabolic Model of Yeast (cltorrealba/DC_dFBA_Zenteno), a genome-scale metabolic model of Saccharomyces cerevisiae S288C: 11 reactions and 9 genes.

- acetyl-CoA + L-glutamate <=> CoA + H+ + N-acetyl-L-glutamate in the mitochondrion. N-acteylglutamate synthase (EC 2.3.1.1, 2.3.1.35), encoded by ARG2 or ARG7.
- ATP + N-acetyl-L-glutamate => ADP + N-acetyl-L-gamma-glutamyl phosphate in the mitochondrion. acetylglutamate kinase (EC 1.2.1.38, 2.7.2.8), encoded by ARG56.
- H+ + N-acetyl-L-gamma-glutamyl phosphate + NADPH => 2-acetamido-5-oxopentanoate + NADP(+) + phosphate in the mitochondrion. N-acetyl-g-glutamyl-phosphate reductase (EC 1.2.1.38, 2.7.2.8), encoded by ARG56.
- 2-acetamido-5-oxopentanoate + L-glutamate => 2-oxoglutarate + N(2)-acetyl-L-ornithine in the mitochondrion. acteylornithine transaminase (EC 2.6.1.11), encoded by ARG8.
- L-glutamate + N(2)-acetyl-L-ornithine => N-acetyl-L-glutamate + ornithine in the mitochondrion. ornithine transacetylase (EC 2.3.1.1, 2.3.1.35), encoded by ARG7.
- 3 H+ + H2O + urea-1-carboxylic acid => 2 ammonium + 2 CO2 in the cytoplasm. allophanate hydrolase (EC 3.5.1.54, 6.3.4.6), encoded by DUR12.
- H2O + L-arginine => ornithine + urea in the cytoplasm. arginase (EC 3.5.3.1), encoded by CAR1.
- carbamoyl phosphate + ornithine => H+ + L-citrulline + phosphate in the cytoplasm. ornithine carbamoyltransferase (EC 2.1.3.3), encoded by ARG3.
- ATP + L-aspartate + L-citrulline <=> (N(omega)-L-arginino)succinic acid + AMP + diphosphate + H+ in the cytoplasm. argininosuccinate synthase (EC 6.3.4.5), encoded by ARG1. PMID 35347. MetaNetX ID curated (PR #220)
- (N(omega)-L-arginino)succinic acid <=> fumarate + L-arginine in the cytoplasm. argininosuccinate lyase (EC 4.3.2.1), encoded by ARG4. MetaNetX ID curated (PR #220)
- ATP + bicarbonate + urea => ADP + H+ + phosphate + urea-1-carboxylic acid in the cytoplasm. urea carboxylase (EC 3.5.1.54, 6.3.4.6), encoded by DUR12.

Subsystem: Arginine biosynthesis